Pathway: 2-Oxocarboxylic acid metabolism - Bacillus subtilis subsp. subtilis BAB-1
KEGG pathway bsy01210
Organism: Bacillus subtilis subsp. subtilis BAB-1 (Prokaryotes > Bacteria > Bacilli > Bacillus)
Genes are placed on KEGG's reference pathway by orthology. The organism may not use every step.
Class: Pathway map

2-Oxocarboxylic acids, also called 2-oxo acids and alpha-keto acids, are the most elementary set of metabolites that includes pyruvate (2-oxopropanoate), 2-oxobutanoate, oxaloacetate (2-oxosuccinate) and 2-oxoglutarate. This diagram illustrates the architecture of chain extension and modification reaction modules for 2-oxocarboxylic acids. The chain extension module RM001 is a tricarboxylic pathway where acetyl-CoA derived carbon is used to extend the chain length by one. The chain modification modules RM002 (including RM032) and RM033, together with a reductive amination step (RC00006 or RC00036), generate basic and branched-chain amino acids, respectively. The modification module RM030 is used in the biosynthesis of glucosinolates, a class of plant secondary metabolites, for conversion to oxime followed by addition of thio-glucose moiety. Furthermore, the chain extension from 2-oxoadipate to 2-oxosuberate is followed by coenzyme B biosynthesis in methonogenic archaea.

Valine/isoleucine biosynthesis, pyruvate => valine / 2-oxobutanoate => isoleucine (module M00019, complete in this genome)
Step 1: Pyruvate => (S)-2-Acetolactate. (S)-2-Acetolactate + CO2 <=> 2 Pyruvate (R00226, EC 2.2.1.6). Catalysed by acetolactate synthase I/II/III large subunit: I653_13505, I653_17580; acetolactate synthase I/III small subunit: ilvH (I653_13500).
Step 2: (S)-2-Acetolactate <=> 3-Hydroxy-3-methyl-2-oxobutanoic acid (R05071, EC 1.1.1.86). Catalysed by ketol-acid reductoisomerase: I653_13495.
Step 3: 3-Hydroxy-3-methyl-2-oxobutanoic acid => (R)-2,3-Dihydroxy-3-methylbutanoate. (R)-2,3-Dihydroxy-3-methylbutanoate + NADP+ <=> 3-Hydroxy-3-methyl-2-oxobutanoic acid + NADPH + H+ (R04440, EC 1.1.1.86). Catalysed by ketol-acid reductoisomerase: I653_13495.
* Alternative to steps 2-3: (S)-2-Acetolactate => (R)-2,3-Dihydroxy-3-methylbutanoate. (R)-2,3-Dihydroxy-3-methylbutanoate + NADP+ <=> (S)-2-Acetolactate + NADPH + H+ (R04439, EC 1.1.1.86). Catalysed by ketol-acid reductoisomerase: I653_13495.
Step 4: (R)-2,3-Dihydroxy-3-methylbutanoate => 3-Methyl-2-oxobutanoic acid. (R)-2,3-Dihydroxy-3-methylbutanoate <=> 3-Methyl-2-oxobutanoic acid + H2O (R04441, EC 4.2.1.9). Catalysed by dihydroxy-acid dehydratase: I653_10385.
Step 5: 3-Methyl-2-oxobutanoic acid <=> L-Valine. L-Valine + 2-Oxoglutarate <=> 3-Methyl-2-oxobutanoic acid + L-Glutamate (R01214, EC 2.6.1.42). Catalysed by branched-chain amino acid aminotransferase: I653_01160, I653_18925.
Step 6: New starting compound: 2-Oxobutanoate => (S)-2-Aceto-2-hydroxybutanoate. Pyruvate + 2-Oxobutanoate <=> (S)-2-Aceto-2-hydroxybutanoate + CO2 (R08648, EC 2.2.1.6). Catalysed by acetolactate synthase I/II/III large subunit: I653_13505, I653_17580; acetolactate synthase I/III small subunit: ilvH.
Step 7: (S)-2-Aceto-2-hydroxybutanoate <=> (R)-3-Hydroxy-3-methyl-2-oxopentanoate (R05069, EC 1.1.1.86). Catalysed by ketol-acid reductoisomerase: I653_13495.
Step 8: (R)-3-Hydroxy-3-methyl-2-oxopentanoate => (R)-2,3-Dihydroxy-3-methylpentanoate. (R)-2,3-Dihydroxy-3-methylpentanoate + NADP+ <=> (R)-3-Hydroxy-3-methyl-2-oxopentanoate + NADPH + H+ (R05068, EC 1.1.1.86). Catalysed by ketol-acid reductoisomerase: I653_13495.
Step 9: (R)-2,3-Dihydroxy-3-methylpentanoate => (S)-3-Methyl-2-oxopentanoic acid. (R)-2,3-Dihydroxy-3-methylpentanoate <=> (S)-3-Methyl-2-oxopentanoic acid + H2O (R05070, EC 4.2.1.9). Catalysed by dihydroxy-acid dehydratase: I653_10385.
Step 10: (S)-3-Methyl-2-oxopentanoic acid <=> L-Isoleucine. L-Isoleucine + 2-Oxoglutarate <=> (S)-3-Methyl-2-oxopentanoic acid + L-Glutamate (R02199, EC 2.6.1.42). Catalysed by branched-chain amino acid aminotransferase: I653_01160, I653_18925.

Citrate cycle, first carbon oxidation, oxaloacetate => 2-oxoglutarate (module M00010, complete in this genome)
Step 1: Oxaloacetate + Acetyl-CoA => Citrate. Citrate + CoA <=> Acetyl-CoA + H2O + Oxaloacetate (R00351, EC 2.3.3.1). Catalysed by citrate synthase: I653_04755, I653_11580, I653_13920.
Step 2: Citrate => Isocitrate. Citrate <=> cis-Aconitate + H2O (R01325, EC 4.2.1.3). Catalysed by aconitate hydratase: I653_09330. Then: Isocitrate <=> cis-Aconitate + H2O (R01900, EC 4.2.1.3). Catalysed by aconitate hydratase: I653_09330. Alternatively: Citrate <=> Isocitrate (R01324, EC 4.2.1.3). Catalysed by aconitate hydratase: I653_09330.
Step 3: Isocitrate => 2-Oxoglutarate. Isocitrate + NADP+ <=> Oxalosuccinate + NADPH + H+ (R01899, EC 1.1.1.42). Catalysed by isocitrate dehydrogenase: I653_13915. Then: Oxalosuccinate <=> 2-Oxoglutarate + CO2 (R00268, EC 1.1.1.42). Catalysed by isocitrate dehydrogenase: I653_13915. Alternatively: Isocitrate + NADP+ <=> 2-Oxoglutarate + CO2 + NADPH + H+ (R00267, EC 1.1.1.42). Catalysed by isocitrate dehydrogenase: I653_13915.

Ornithine biosynthesis, glutamate => ornithine (module M00028, complete in this genome)
Step 1: L-Glutamate => N-Acetyl-L-glutamate. Acetyl-CoA + L-Glutamate <=> CoA + N-Acetyl-L-glutamate (R00259, EC 2.3.1.1). Catalysed by glutamate N-acetyltransferase / amino-acid N-acetyltransferase: argJ (I653_05685).
Step 2: N-Acetyl-L-glutamate => N-Acetyl-L-glutamate 5-phosphate. ATP + N-Acetyl-L-glutamate <=> ADP + N-Acetyl-L-glutamate 5-phosphate (R02649, EC 2.7.2.8). Catalysed by acetylglutamate kinase: I653_05690.
Step 3: N-Acetyl-L-glutamate 5-phosphate => N-Acetyl-L-glutamate 5-semialdehyde. N-Acetyl-L-glutamate 5-semialdehyde + Orthophosphate + NADP+ <=> N-Acetyl-L-glutamate 5-phosphate + NADPH + H+ (R03443, EC 1.2.1.38). Catalysed by N-acetyl-gamma-glutamyl-phosphate reductase: argC (I653_05680).
Step 4: N-Acetyl-L-glutamate 5-semialdehyde => N-Acetylornithine. N-Acetylornithine + 2-Oxoglutarate <=> N-Acetyl-L-glutamate 5-semialdehyde + L-Glutamate (R02283, EC 2.6.1.11). Catalysed by acetylornithine/N-succinyldiaminopimelate aminotransferase: argD (I653_05695).
Step 5: N-Acetylornithine => L-Ornithine. N-Acetylornithine + H2O <=> Acetate + L-Ornithine (R00669, EC 3.5.1.16). Catalysed by acetylornithine deacetylase: I653_10225. Alternatively: N-Acetylornithine + L-Glutamate <=> L-Ornithine + N-Acetyl-L-glutamate (R02282, EC 2.3.1.35). Catalysed by glutamate N-acetyltransferase / amino-acid N-acetyltransferase: argJ.

Leucine biosynthesis, 2-oxoisovalerate => 2-oxoisocaproate (module M00432, complete in this genome)
Step 1: 3-Methyl-2-oxobutanoic acid + Acetyl-CoA => alpha-Isopropylmalate. alpha-Isopropylmalate + CoA <=> Acetyl-CoA + 3-Methyl-2-oxobutanoic acid + H2O (R01213, EC 2.3.3.13). Catalysed by 2-isopropylmalate synthase: I653_13490.
Step 2: alpha-Isopropylmalate => (2R,3S)-3-Isopropylmalate. alpha-Isopropylmalate <=> 2-Isopropylmaleate + H2O (R03968, EC 4.2.1.33). Catalysed by 3-isopropylmalate/(R)-2-methylmalate dehydratase large subunit: I653_13480; 3-isopropylmalate/(R)-2-methylmalate dehydratase small subunit: leuD (I653_13475). Then: (2R,3S)-3-Isopropylmalate <=> 2-Isopropylmaleate + H2O (R04001, EC 4.2.1.33). Catalysed by 3-isopropylmalate/(R)-2-methylmalate dehydratase large subunit: I653_13480; 3-isopropylmalate/(R)-2-methylmalate dehydratase small subunit: leuD.
Step 3: (2R,3S)-3-Isopropylmalate => 4-Methyl-2-oxopentanoate. (2R,3S)-3-Isopropylmalate + NAD+ <=> (2S)-2-Isopropyl-3-oxosuccinate + NADH + H+ (R04426, EC 1.1.1.85). Catalysed by 3-isopropylmalate dehydrogenase: I653_13485. Then: 4-Methyl-2-oxopentanoate + CO2 <=> (2S)-2-Isopropyl-3-oxosuccinate (R01652). Non-enzymatic.

Isoleucine biosynthesis, pyruvate => 2-oxobutanoate (module M00535, partly present)
Step 1: Pyruvate => (R)-2-Methylmalate. Reaction R07399. No gene is listed for this step.
Step 2: (R)-2-Methylmalate => 2-Methylmaleate. (R)-2-Methylmalate <=> 2-Methylmaleate + H2O (R03896, EC 4.2.1.35). Catalysed by 3-isopropylmalate/(R)-2-methylmalate dehydratase large subunit: I653_13480; 3-isopropylmalate/(R)-2-methylmalate dehydratase small subunit: leuD.
Step 3: 2-Methylmaleate => D-erythro-3-Methylmalate. 2-Methylmaleate + H2O <=> D-erythro-3-Methylmalate (R03898, EC 4.2.1.35). Catalysed by 3-isopropylmalate/(R)-2-methylmalate dehydratase large subunit: I653_13480; 3-isopropylmalate/(R)-2-methylmalate dehydratase small subunit: leuD.
Step 4: D-erythro-3-Methylmalate => 2-Oxobutanoate. 2-Oxobutanoate + CO2 + NADH + H+ <=> D-erythro-3-Methylmalate + NAD+ (R00994, EC 1.1.1.85). Catalysed by 3-isopropylmalate dehydrogenase: I653_13485.

Further reactions
* L-Aspartate => 4-Phospho-L-aspartate. ATP + L-Aspartate <=> ADP + 4-Phospho-L-aspartate (R00480, EC 2.7.2.4). Catalysed by aspartate kinase: I653_01925, I653_08610, I653_13590.
* 4-Phospho-L-aspartate => L-Aspartate 4-semialdehyde. L-Aspartate 4-semialdehyde + Orthophosphate + NADP+ <=> 4-Phospho-L-aspartate + NADPH + H+ (R02291, EC 1.2.1.11). Catalysed by aspartate-semialdehyde dehydrogenase: I653_08605.
* Links 2-Oxoglutarate + L-Phenylalanine and L-Glutamate + Phenylpyruvate. L-Phenylalanine + 2-Oxoglutarate <=> Phenylpyruvate + L-Glutamate (R00694, EC 2.6.1.1). Catalysed by aspartate aminotransferase: I653_10665; aspartate aminotransferase: I653_04825.
* Links 2-Oxoglutarate + L-Tyrosine and L-Glutamate + 3-(4-Hydroxyphenyl)pyruvate. L-Tyrosine + 2-Oxoglutarate <=> 3-(4-Hydroxyphenyl)pyruvate + L-Glutamate (R00734, EC 2.6.1.1). Catalysed by aspartate aminotransferase: I653_10665; aspartate aminotransferase: I653_04825.
* 2-Oxoglutarate => Succinyl-CoA. 2-Oxoglutarate + CoA + NAD+ <=> Succinyl-CoA + CO2 + NADH + H+ (R08549, EC 1.2.1.105). Catalysed by 2-oxoglutarate dehydrogenase E1 component: sucA (I653_10025); dihydrolipoyl dehydrogenase: acoL (I653_04060), I653_07505, I653_11540; 2-oxoglutarate dehydrogenase E2 component (dihydrolipoamide succinyltransferase): I653_10020.
* 2-Oxoadipate => Glutaryl-CoA. 2-Oxoadipate + CoA + NAD+ <=> Glutaryl-CoA + CO2 + NADH + H+ (R01933, EC 1.2.1.-). Catalysed by dihydrolipoyl dehydrogenase: acoL, I653_07505, I653_11540; 2-oxoglutarate dehydrogenase E2 component (dihydrolipoamide succinyltransferase): I653_10020.
* 2-Oxoadipate <=> L-2-Aminoadipate. L-2-Aminoadipate + 2-Oxoglutarate <=> 2-Oxoadipate + L-Glutamate (R01939, EC 2.6.1.39). Catalysed by 2-aminoadipate transaminase: I653_04775.
* Pyruvate => Acetyl-CoA. Pyruvate + CoA + NAD+ <=> Acetyl-CoA + CO2 + NADH + H+ (R00209, EC 1.2.1.104). Catalysed by pyruvate dehydrogenase E1 component subunit alpha: I653_07490; pyruvate dehydrogenase E1 component subunit beta: I653_07495; dihydrolipoyl dehydrogenase: acoL, I653_07505, I653_11540; pyruvate dehydrogenase E2 component (dihydrolipoyllysine-residue acetyltransferase): I653_04055, I653_07500.
* (S)-2-Acetolactate => (R)-Acetoin. (S)-2-Acetolactate <=> (R)-Acetoin + CO2 (R02948, EC 4.1.1.5). Catalysed by acetolactate decarboxylase: I653_17575.
* 3-Methyl-2-oxobutanoic acid => 2-Methylpropanoyl-CoA. 3-Methyl-2-oxobutanoic acid + CoA + NAD+ <=> 2-Methylpropanoyl-CoA + CO2 + NADH + H+ (R01210, EC 1.2.1.25). Catalysed by 2-oxoisovalerate dehydrogenase E1 component subunit alpha: I653_11535; 2-oxoisovalerate dehydrogenase E1 component subunit beta: I653_11530; dihydrolipoyl dehydrogenase: acoL, I653_07505, I653_11540; 2-oxoisovalerate dehydrogenase E2 component (dihydrolipoyl transacylase): I653_11525.
* 2-Oxobutanoate <=> (S)-2-Aminobutanoate. (S)-2-Aminobutanoate + 2-Oxoglutarate <=> 2-Oxobutanoate + L-Glutamate (R10991, EC 2.6.1.42). Catalysed by branched-chain amino acid aminotransferase: I653_01160, I653_18925.
* (S)-3-Methyl-2-oxopentanoic acid => (S)-2-Methylbutanoyl-CoA. (S)-3-Methyl-2-oxopentanoic acid + CoA + NAD+ <=> (S)-2-Methylbutanoyl-CoA + CO2 + NADH + H+ (R03171, EC 1.2.1.25). Catalysed by 2-oxoisovalerate dehydrogenase E1 component subunit alpha: I653_11535; 2-oxoisovalerate dehydrogenase E1 component subunit beta: I653_11530; dihydrolipoyl dehydrogenase: acoL, I653_07505, I653_11540; 2-oxoisovalerate dehydrogenase E2 component (dihydrolipoyl transacylase): I653_11525.
* Oxaloacetate <=> L-Aspartate. L-Aspartate + 2-Oxoglutarate <=> Oxaloacetate + L-Glutamate (R00355, EC 2.6.1.1). Catalysed by aspartate aminotransferase: I653_10665; aspartate aminotransferase: I653_04825.
* alpha-Isopropylmalate => (2R,3S)-3-Isopropylmalate. (2R,3S)-3-Isopropylmalate <=> alpha-Isopropylmalate (R10170, EC 4.2.1.33). Catalysed by 3-isopropylmalate/(R)-2-methylmalate dehydratase large subunit: I653_13480; 3-isopropylmalate/(R)-2-methylmalate dehydratase small subunit: leuD.
* (2R,3S)-3-Isopropylmalate => 4-Methyl-2-oxopentanoate. (2R,3S)-3-Isopropylmalate + NAD+ <=> 4-Methyl-2-oxopentanoate + CO2 + NADH + H+ (R10052, EC 1.1.1.85). Catalysed by 3-isopropylmalate dehydrogenase: I653_13485.
* 4-Methyl-2-oxopentanoate <=> L-Leucine. L-Leucine + 2-Oxoglutarate <=> 4-Methyl-2-oxopentanoate + L-Glutamate (R01090, EC 2.6.1.42). Catalysed by branched-chain amino acid aminotransferase: I653_01160, I653_18925.
* 4-Methyl-2-oxopentanoate => 3-Methylbutanoyl-CoA. 4-Methyl-2-oxopentanoate + CoA + NAD+ <=> 3-Methylbutanoyl-CoA + CO2 + NADH + H+ (R01651, EC 1.2.1.25). Catalysed by 2-oxoisovalerate dehydrogenase E1 component subunit alpha: I653_11535; 2-oxoisovalerate dehydrogenase E1 component subunit beta: I653_11530; dihydrolipoyl dehydrogenase: acoL, I653_07505, I653_11540; 2-oxoisovalerate dehydrogenase E2 component (dihydrolipoyl transacylase): I653_11525.
* L-Alanine <=> Pyruvate. L-Alanine + Glyoxylate <=> Pyruvate + Glycine (R00369, EC 2.6.1.-). Catalysed by 2-aminoadipate transaminase: I653_04775.
* 2-(2'-Methylthio)ethylmalic acid <=> 3-(2'-Methylthio)ethylmalic acid (R08620, EC 4.2.1.170). Catalysed by 3-isopropylmalate/(R)-2-methylmalate dehydratase large subunit: I653_13480.
* Links 2-Oxo-5-methylthiopentanoic acid and Homomethionine. 2-Oxo-5-methylthiopentanoic acid + L-Amino acid <=> Homomethionine + 2-Oxo acid (R08622, EC 2.6.1.-). Catalysed by branched-chain amino acid aminotransferase: I653_01160, I653_18925.
* 2-(3'-Methylthio)propylmalic acid <=> 3-(3'-Methylthio)propylmalic acid (R08624, EC 4.2.1.170). Catalysed by 3-isopropylmalate/(R)-2-methylmalate dehydratase large subunit: I653_13480.
* Links 2-Oxo-6-methylthiohexanoic acid and Dihomomethionine. 2-Oxo-6-methylthiohexanoic acid + L-Amino acid <=> Dihomomethionine + 2-Oxo acid (R08626, EC 2.6.1.-). Catalysed by branched-chain amino acid aminotransferase: I653_01160, I653_18925.
* 2-(4'-Methylthio)butylmalic acid <=> 3-(4'-Methylthio)butylmalic acid (R08628, EC 4.2.1.170). Catalysed by 3-isopropylmalate/(R)-2-methylmalate dehydratase large subunit: I653_13480.
* 2-(5'-Methylthio)pentylmalic acid <=> 3-(5'-Methylthio)pentylmalic acid (R08634, EC 4.2.1.170). Catalysed by 3-isopropylmalate/(R)-2-methylmalate dehydratase large subunit: I653_13480.
* 2-(6'-Methylthio)hexylmalic acid <=> 3-(6'-Methylthio)hexylmalic acid (R08641, EC 4.2.1.170). Catalysed by 3-isopropylmalate/(R)-2-methylmalate dehydratase large subunit: I653_13480.
* 2-(7'-Methylthio)heptylmalic acid <=> 3-(7'-Methylthio)heptylmalic acid (R08645, EC 4.2.1.170). Catalysed by 3-isopropylmalate/(R)-2-methylmalate dehydratase large subunit: I653_13480.

Modules complete in this genome
* Valine/isoleucine biosynthesis, pyruvate => valine / 2-oxobutanoate => isoleucine (M00019)
* Ornithine biosynthesis, glutamate => ornithine (M00028)
* Citrate cycle, first carbon oxidation, oxaloacetate => 2-oxoglutarate (M00010)
* Citrate cycle, second carbon oxidation, 2-oxoglutarate => oxaloacetate (M00011)
* Leucine biosynthesis, 2-oxoisovalerate => 2-oxoisocaproate (M00432)
* Pyruvate oxidation, pyruvate => acetyl-CoA (M00307)
